bin_7_unicycler (gzampieri/coco_paper): Citric Acid Cycle
Organism: an organism or community that the file does not name
4 reactions and 5 genes.
The model file names no subsystems; reactions are grouped by the subsystem or pathway that their identifiers have in BiGG, VMH, KEGG or MetaCyc, so a group may be only a fragment of its pathway.

1. ATP-Citrate lyase (ACITL), EC 4.1.3.6
   ATP + Citrate + CoA → Acetyl-CoA + ADP + Oxaloacetate + Phosphate  (cytosol)
   Genes: bin_7_unicycler__3_40

2. Malate dehydrogenase (MDH), EC 1.1.1.37
   L-Malate + NAD+ ⇌ H+ + NADH + Oxaloacetate  (cytosol)
   Genes: bin_7_unicycler__2_65

3. 2-Oxogluterate dehydrogenase (AKGDH), EC 2.3.1.61
   2-Oxoglutarate + CoA + NAD+ → CO2 + NADH + Succinyl-CoA  (cytosol)
   Genes: bin_7_unicycler__2_225

4. Fumarase (FUM), EC 4.2.1.2
   Fumarate + H2O ⇌ L-Malate  (cytosol)
   Genes: bin_7_unicycler__1_70 and bin_7_unicycler__1_71